Organism: Mus musculus
Category: Metabolite Pathway / Metabolic
Propagated by homology from SMP0038783

Description
A triglyceride (TG, triacylglycerol, TAG, or triacylglyceride) is an ester derived from glycerol and three fatty acids. Triglycerides are the main constituents of body fat in humans and other animals, as well as vegetable fat. They are also present in the blood to enable the bidirectional transference of adipose fat and blood glucose from the liver, and are a major component of human skin oils (Wikipedia). De novo biosynthesis of triglycerides is also known as the phosphatidic acid pathway, and it is mainly associated with the liver and adipose tissue. All membrane-localized enzymes are coloured dark green in the image. First, dihydroxyacetone phosphate (or glycerone phosphate) from glycolysis is used by the cytosolic enzyme glycerol-3-phosphate dehydrogenase [NAD(+)] to synthesize sn-glycerol 3-phosphate. Second, the mitochondrial outer membrane enzyme glycerol-3-phosphate acyltransferase esterifies an acyl-group to the sn-1 position of sn-glycerol 3-phosphate to form 1-acyl-sn-glycerol 3-phosphate (lysophosphatidic acid or LPA). The next three steps are localized to the endoplasmic reticulum membrane. The enzyme 1-acyl-sn-glycerol-3-phosphate acyltransferase converts LPA into phosphatidic acid (1,2-diacyl-sn-glycerol 3-phosphate) by esterifying an acyl-group to the sn-2 position of the glycerol backbone. Next, magnesium-dependent phosphatidate phosphatase catalyzes the conversion of phosphatidic acid into diacylglycerol. Last, the enzyme diacylglycerol O-acyltransferase synthesizes triacylglycerol from diacylglycerol and a fatty acyl-CoA.

Proteins
Diacylglycerol O-acyltransferase 1 (Dgat1, Q9Z2A7); Glycerol-3-phosphate acyltransferase 1, mitochondrial (Gpam, Q61586); Phosphatidate phosphatase LPIN1 (Lpin1, Q91ZP3); 1-acyl-sn-glycerol-3-phosphate acyltransferase beta (Agpat2, Q8K3K7); Glycerol-3-phosphate dehydrogenase [NAD(+)], cytoplasmic (Gpd1, P13707)

Metabolites
Anteisopentacosanoyl-CoA; Coenzyme A; DG(a-25:0/12:0/0:0); Dihydroxyacetone phosphate; Glycerol 3-phosphate; Hydrogen Ion; Isotetradecanoyl-CoA; LPA(a-25:0/0:0); Lauroyl-CoA; NAD; NADH; PA(a-25:0/12:0); Phosphate; TG(a-25:0/12:0/i-14:0); Water

Steps
1. NADH + Dihydroxyacetone phosphate + Hydrogen Ion => NAD + Glycerol 3-phosphate; catalyst: Glycerol-3-phosphate dehydrogenase [NAD(+)], cytoplasmic (Gpd1)
2. Anteisopentacosanoyl-CoA + Glycerol 3-phosphate => Coenzyme A + LPA(a-25:0/0:0); catalyst: Glycerol-3-phosphate acyltransferase 1, mitochondrial (Gpam)
3. Transport: LPA(a-25:0/0:0) [Mitochondrial Outer Membrane] => LPA(a-25:0/0:0) [Endoplasmic Reticulum Membrane]
4. LPA(a-25:0/0:0) + Lauroyl-CoA => Coenzyme A + PA(a-25:0/12:0); catalyst: 1-acyl-sn-glycerol-3-phosphate acyltransferase beta (Agpat2)
5. Water + PA(a-25:0/12:0) => Phosphate + DG(a-25:0/12:0/0:0); catalyst: Phosphatidate phosphatase LPIN1 (Lpin1)
6. Isotetradecanoyl-CoA + DG(a-25:0/12:0/0:0) => Coenzyme A + TG(a-25:0/12:0/i-14:0); catalyst: Diacylglycerol O-acyltransferase 1 (Dgat1)

Linked pathways
Glycolysis via Dihydroxyacetone phosphate

References
PMID 8944226, PMID 3027100, PMID 3755721, PMID 3015943, PMID 11792863, PMID 11138012, PMID 16141072

Pathway: De Novo Triacylglycerol Biosynthesis TG(a-25:0/12:0/i-14:0) (SMP0103367, PW104407)